# Biosynthesis of nucleotide sugars - Flavivirga eckloniae
KEGG pathway fek01250
Organism: Flavivirga eckloniae (Prokaryotes > Bacteria > Bacteroidota > Flavivirga)
The steps and any description are KEGG's general ones. This genome's genes are matched to them by orthology.
Class: Pathway map

[CMP-KDO biosynthesis, ribulose-5P => CMP-KDO (module M00063, complete in this genome)]
1) D-Ribulose 5-phosphate => D-Arabinose 5-phosphate. D-Arabinose 5-phosphate <=> D-Ribulose 5-phosphate (R01530, EC 5.3.1.13). Catalysed by arabinose-5-phosphate isomerase: C1H87_05250.
2) D-Arabinose 5-phosphate => 3-Deoxy-D-manno-octulosonate 8-phosphate. 3-Deoxy-D-manno-octulosonate 8-phosphate + Orthophosphate <=> Phosphoenolpyruvate + D-Arabinose 5-phosphate + H2O (R03254, EC 2.5.1.55). Catalysed by 2-dehydro-3-deoxyphosphooctonate aldolase (KDO 8-P synthase): C1H87_06085.
3) 3-Deoxy-D-manno-octulosonate 8-phosphate => 3-Deoxy-D-manno-octulosonate. 3-Deoxy-D-manno-octulosonate 8-phosphate + H2O <=> 3-Deoxy-D-manno-octulosonate + Orthophosphate (R03350, EC 3.1.3.45). Catalysed by 3-deoxy-D-manno-octulosonate 8-phosphate phosphatase (KDO 8-P phosphatase): C1H87_04270.
4) 3-Deoxy-D-manno-octulosonate => CMP-3-deoxy-D-manno-octulosonate. CTP + 3-Deoxy-D-manno-octulosonate <=> Diphosphate + CMP-3-deoxy-D-manno-octulosonate (R03351, EC 2.7.7.38). Catalysed by 3-deoxy-manno-octulosonate cytidylyltransferase (CMP-KDO synthetase): kdsB (C1H87_00190).

[dTDP-L-Rha biosynthesis, Glc-1P => dTDP-L-Rha (module M00793, complete in this genome)]
1) D-Glucose 1-phosphate => dTDP-glucose. dTTP + D-Glucose 1-phosphate <=> Diphosphate + dTDP-glucose (R02328, EC 2.7.7.24). Catalysed by glucose-1-phosphate thymidylyltransferase: C1H87_11765, rfbA (C1H87_12030).
2) dTDP-glucose => dTDP-4-oxo-6-deoxy-D-glucose. dTDP-glucose <=> dTDP-4-oxo-6-deoxy-D-glucose + H2O (R06513, EC 4.2.1.46). Catalysed by dTDP-glucose 4,6-dehydratase: C1H87_11920, rfbB (C1H87_12035).
3) dTDP-4-oxo-6-deoxy-D-glucose <=> dTDP-4-dehydro-beta-L-rhamnose (R06514, EC 5.1.3.13). Catalysed by dTDP-4-dehydrorhamnose 3,5-epimerase: rfbC (C1H87_12025).
4) dTDP-4-dehydro-beta-L-rhamnose => dTDP-L-rhamnose. dTDP-L-rhamnose + NADP+ <=> dTDP-4-dehydro-beta-L-rhamnose + NADPH + H+ (R02777, EC 1.1.1.133). Catalysed by dTDP-4-dehydrorhamnose reductase: rfbD (C1H87_12020).

[UDP-GalNAcA biosynthesis, UDP-GlcNAc => UDP-GalNAcA (module M01036, complete in this genome)]
1) UDP-N-acetyl-alpha-D-glucosamine => UDP-N-acetyl-2-amino-2-deoxy-D-glucuronate. UDP-N-acetyl-alpha-D-glucosamine + 2 NAD+ + H2O <=> UDP-N-acetyl-2-amino-2-deoxy-D-glucuronate + 2 NADH + 2 H+ (R00421, EC 1.1.1.136). Catalysed by UDP-N-acetyl-D-glucosamine/UDP-N-acetyl-D-galactosamine dehydrogenase: C1H87_00465.
2) UDP-N-acetyl-2-amino-2-deoxy-D-glucuronate <=> UDP-N-acetyl-D-galactosaminuronic acid (R08706, EC 5.1.3.45). Catalysed by UDP-N-acetylglucosamine/UDP-N-acetyl-alpha-D-glucosaminouronate 4-epimerase: C1H87_00470.
3) From the substrate of step 1: UDP-N-acetyl-alpha-D-glucosamine <=> UDP-N-acetyl-D-galactosamine (R00418, EC 5.1.3.7). Catalysed by UDP-N-acetylglucosamine/UDP-N-acetyl-alpha-D-glucosaminouronate 4-epimerase: C1H87_00470.
4) UDP-N-acetyl-D-galactosamine => UDP-N-acetyl-D-galactosaminuronic acid. UDP-N-acetyl-D-galactosamine + 2 NAD+ + H2O <=> UDP-N-acetyl-D-galactosaminuronic acid + 2 NADH + 2 H+ (R06894, EC 1.1.1.-). Catalysed by UDP-N-acetyl-D-glucosamine/UDP-N-acetyl-D-galactosamine dehydrogenase: C1H87_00465.

[GDP-Man biosynthesis, Fru-6P => GDP-Man (module M01000, complete in this genome)]
1) D-Fructose 6-phosphate <=> D-Mannose 6-phosphate. D-Mannose 6-phosphate <=> D-Fructose 6-phosphate (R00772, EC 5.3.1.8). Catalysed by mannose-6-phosphate isomerase: C1H87_05750.
2) D-Mannose 6-phosphate <=> D-Mannose 1-phosphate (R01818, EC 5.4.2.8). Catalysed by phosphomannomutase: glmM (C1H87_01630).
3) D-Mannose 1-phosphate => GDP-mannose. GTP + D-Mannose 1-phosphate <=> Diphosphate + GDP-mannose (R00885, EC 2.7.7.13). Catalysed by mannose-1-phosphate guanylyltransferase: C1H87_16835.

[UDP-Gal biosynthesis, Gal => UDP-Gal (module M00554, complete in this genome)]
1) alpha-D-Galactose => alpha-D-Galactose 1-phosphate. ATP + alpha-D-Galactose <=> ADP + alpha-D-Galactose 1-phosphate (R01092, EC 2.7.1.6). Catalysed by galactokinase: galK (C1H87_02025).
2) alpha-D-Galactose 1-phosphate => UDP-alpha-D-galactose. UDP-glucose + alpha-D-Galactose 1-phosphate <=> D-Glucose 1-phosphate + UDP-alpha-D-galactose (R00955, EC 2.7.7.12). Catalysed by UDPglucose--hexose-1-phosphate uridylyltransferase: C1H87_02030.

[UDP-ManNAcA biosynthesis, UDP-GlcNAc => UDP-ManNAcA (module M01014, complete in this genome)]
1) UDP-N-acetyl-alpha-D-glucosamine <=> UDP-N-acetyl-D-mannosamine (R00420, EC 5.1.3.14). Catalysed by UDP-N-acetylglucosamine 2-epimerase (non-hydrolysing): C1H87_12015.
2) UDP-N-acetyl-D-mannosamine => UDP-N-acetyl-D-mannosaminouronate. UDP-N-acetyl-D-mannosamine + 2 NAD+ + H2O <=> UDP-N-acetyl-D-mannosaminouronate + 2 NADH + 2 H+ (R03317, EC 1.1.1.336). Catalysed by UDP-N-acetyl-D-mannosaminuronic acid dehydrogenase: C1H87_12010.

[UDP-Galf biosynthesis, UDP-Glc => UDP-Galf (module M01004, complete in this genome)]
1) UDP-glucose <=> UDP-alpha-D-galactose (R00291, EC 5.1.3.2). Catalysed by UDP-glucose 4-epimerase: galE (C1H87_08870), C1H87_21030.
2) UDP-alpha-D-galactose <=> UDP-alpha-D-galactofuranose (R00505, EC 5.4.99.9). Catalysed by UDP-galactopyranose mutase: glf (C1H87_21070).

[UDP-MurNAc biosynthesis, Fru-6P => UDP-MurNAc (module M00995, partly present)]
1) D-Fructose 6-phosphate => D-Glucosamine 6-phosphate. L-Glutamine + D-Fructose 6-phosphate <=> L-Glutamate + D-Glucosamine 6-phosphate (R00768, EC 2.6.1.16). Catalysed by glutamine---fructose-6-phosphate transaminase (isomerizing): glmS (C1H87_10785).
2) D-Glucosamine 6-phosphate => alpha-D-Glucosamine 1-phosphate. Reaction R02060. No gene is listed for this step.
3) alpha-D-Glucosamine 1-phosphate => N-Acetyl-alpha-D-glucosamine 1-phosphate. Reaction R05332. No gene is listed for this step.
4) N-Acetyl-alpha-D-glucosamine 1-phosphate => UDP-N-acetyl-alpha-D-glucosamine. Reaction R00416. No gene is listed for this step.
5) UDP-N-acetyl-alpha-D-glucosamine => UDP-N-acetyl-3-(1-carboxyvinyl)-D-glucosamine. Phosphoenolpyruvate + UDP-N-acetyl-alpha-D-glucosamine <=> UDP-N-acetyl-3-(1-carboxyvinyl)-D-glucosamine + Orthophosphate (R00660, EC 2.5.1.7). Catalysed by UDP-N-acetylglucosamine 1-carboxyvinyltransferase: murA (C1H87_04405).
6) UDP-N-acetyl-3-(1-carboxyvinyl)-D-glucosamine => UDP-N-acetylmuramate. UDP-N-acetylmuramate + NAD+ <=> UDP-N-acetyl-3-(1-carboxyvinyl)-D-glucosamine + NADH + H+ (R03191, EC 1.3.1.98). Catalysed by UDP-N-acetylmuramate dehydrogenase: C1H87_06475. Alternatively: UDP-N-acetylmuramate + NADP+ <=> UDP-N-acetyl-3-(1-carboxyvinyl)-D-glucosamine + NADPH + H+ (R03192, EC 1.3.1.98). Catalysed by UDP-N-acetylmuramate dehydrogenase: C1H87_06475.

[UDP-Glc biosynthesis, Glc => UDP-Glc (module M00549, partly present)]
1) alpha-D-Glucose => alpha-D-Glucose 6-phosphate. ATP + alpha-D-Glucose <=> ADP + alpha-D-Glucose 6-phosphate (R01786, EC 2.7.1.2). Catalysed by glucokinase: C1H87_07280.
2) alpha-D-Glucose 6-phosphate => D-Glucose 1-phosphate. D-Glucose 1-phosphate <=> alpha-D-Glucose 6-phosphate (R00959, EC 5.4.2.2). Catalysed by phosphoglucomutase: C1H87_19615.
3) D-Glucose 1-phosphate => UDP-glucose. Reaction R00289. No gene is listed for this step.

[CMP-Neu5Ac biosynthesis, bacteria, UDP-GlcNAc => CMP-Neu5Ac (module M00922, partly present)]
1) UDP-N-acetyl-alpha-D-glucosamine => N-Acetyl-D-mannosamine. UDP-N-acetyl-alpha-D-glucosamine + H2O <=> N-Acetyl-D-mannosamine + UDP (R00414, EC 3.2.1.183). Catalysed by UDP-N-acetylglucosamine 2-epimerase (hydrolysing): neuC (C1H87_05355).
2) N-Acetyl-D-mannosamine => N-Acetylneuraminate. N-Acetylneuraminate + Orthophosphate <=> N-Acetyl-D-mannosamine + Phosphoenolpyruvate + H2O (R01804, EC 2.5.1.56). Catalysed by N-acetylneuraminate synthase: neuB (C1H87_05360).
3) N-Acetylneuraminate <=> CMP-N-acetylneuraminate. Reaction R01117. No gene is listed for this step.

[Further reactions]
- N-Acetyl-D-mannosamine 6-phosphate => N-Acetylneuraminate 9-phosphate. N-Acetylneuraminate 9-phosphate + Orthophosphate <=> N-Acetyl-D-mannosamine 6-phosphate + Phosphoenolpyruvate + H2O (R04435, EC 2.5.1.56). Catalysed by N-acetylneuraminate synthase: neuB.
- UDP-2-acetamido-2-deoxy-alpha-D-ribo-hex-3-uluronate => UDP-2-acetamido-3-amino-2,3-dideoxy-alpha-D-glucuronate. UDP-2-acetamido-2-deoxy-alpha-D-ribo-hex-3-uluronate + L-Glutamate <=> UDP-2-acetamido-3-amino-2,3-dideoxy-alpha-D-glucuronate + 2-Oxoglutarate (R10141, EC 2.6.1.98). Catalysed by UDP-2-acetamido-2-deoxy-ribo-hexuluronate aminotransferase: C1H87_08875.
- 1,6-Anhydro-N-acetyl-beta-muramate => N-Acetylmuramic acid 6-phosphate. ATP + 1,6-Anhydro-N-acetyl-beta-muramate + H2O <=> ADP + N-Acetylmuramic acid 6-phosphate (R12755, EC 2.7.1.170). Catalysed by anhydro-N-acetylmuramic acid kinase: C1H87_16625.
- UDP-glucose => UDP-glucuronate. UDP-glucose + H2O + 2 NAD+ <=> UDP-glucuronate + 2 NADH + 2 H+ (R00286, EC 1.1.1.22). Catalysed by UDPglucose 6-dehydrogenase: C1H87_11925.
- D-Glucose 1-phosphate => ADP-glucose. ATP + D-Glucose 1-phosphate <=> Diphosphate + ADP-glucose (R00948, EC 2.7.7.27). Catalysed by glucose-1-phosphate adenylyltransferase: C1H87_12570.
- alpha-D-Glucose 6-phosphate <=> D-Fructose 6-phosphate (R13199, EC 5.3.1.9). Catalysed by glucose-6-phosphate isomerase: C1H87_13995.
- UDP-L-arabinose <=> UDP-L-arabinofuranose (R09009, EC 5.4.99.9). Catalysed by UDP-galactopyranose mutase: glf.

[Modules complete in this genome]
- CMP-KDO biosynthesis, ribulose-5P => CMP-KDO (M00063)
- UDP-Gal biosynthesis, Gal => UDP-Gal (M00554)
- dTDP-L-Rha biosynthesis, Glc-1P => dTDP-L-Rha (M00793)
- UDP-GalNAcA biosynthesis, UDP-GlcNAc => UDP-GalNAcA (M01036)
- UDP-ManNAcA biosynthesis, UDP-GlcNAc => UDP-ManNAcA (M01014)
- UDP-Galf biosynthesis, UDP-Glc => UDP-Galf (M01004)
- GDP-Man biosynthesis, Fru-6P => GDP-Man (M01000)
